Streptomycin biosynthesis in an organism or community that the file does not name
Subsystem of Enterobacter_6 (cgj-tang/MAMBO_MCMC_run), a genome-scale metabolic model of an organism or community that the file does not name. It holds 6 reactions and 4 genes.
The model file names no subsystems; reactions are grouped by the subsystem or pathway that their identifiers have in BiGG, VMH, KEGG or MetaCyc, so a group may be only a fragment of its pathway.

- Glucose-1-phosphate + TTP ⇌ PPi + dTDPglucose in the cytosol_0. dTTP:alpha-D-glucose-1-phosphate thymidylyltransferase (EC 2.7.7.24), encoded by kb|g.3092.peg.2474.
- dTDPglucose → H2O + dTDP-4-oxo-6-deoxy-D-glucose in the cytosol_0. dTDPglucose 4,6-hydro-lyase (EC 4.2.1.46), encoded by kb|g.3092.peg.2440.
- dTDP-4-oxo-6-deoxy-D-glucose → dTDP-4-oxo-L-rhamnose in the cytosol_0. dTDP-4-dehydro-6-deoxy-D-glucose 3,5-epimerase (EC 5.1.3.13), encoded by unknown gene.
- NADPH + H+ + dTDP-4-oxo-L-rhamnose → NADP + dTDP-rhamnose in the cytosol_0. dTDP-6-deoxy-L-mannose:NADP+ 4-oxidoreductase (EC 1.1.1.133), encoded by unknown gene.
- H2O + Inositol 3-phosphate → Phosphate + H+ + L-Inositol in the cytosol_0. 1D-myo-Inositol 3-phosphate phosphahydrolase (EC 3.1.3.25), encoded by kb|g.3092.peg.3041.
- ATP + D-Glucose ⇌ ADP + D-glucose-6-phosphate in the cytosol_0. ATP:D-glucose 6-phosphotransferase (EC 2.7.1.1, 2.7.1.2), encoded by kb|g.3092.peg.3715.